Organism: Bos taurus
Category: Metabolite Pathway / Metabolic
Propagated by homology from SMP0022278

Reactions among these elements:
1. Dihydroxyacetone phosphate + NADH => Glycerol 3-phosphate + NAD; catalysed by Glycerol-3-phosphate dehydrogenase [NAD(+)], cytoplasmic (GPD1)
2. Oleoyl-CoA + Glycerol 3-phosphate => Coenzyme A + LysoPA(18:1(9Z)/0:0); catalysed by Glycerol-3-phosphate acyltransferase (GNPAT), glycerol-3-phosphate acyltransferase
3. LysoPA(18:1(9Z)/0:0) + Palmitoleyl-CoA => Coenzyme A + PA(18:1(9Z)/16:1(9Z)); catalysed by 1-Acyl-sn-glycerol-3-phosphate acyltransferase
4. PA(18:1(9Z)/16:1(9Z)) + Water => DG(18:1(9Z)/16:1(9Z)/0:0) + Phosphate; catalysed by Phosphatidate phosphatase
5. DG(18:1(9Z)/16:1(9Z)/0:0) + Clupanodonoyl-CoA => TG(18:1(9Z)/16:1(9Z)/22:5(7Z,10Z,13Z,16Z,19Z)) + Coenzyme A; catalysed by Diacylglycerol O-acyltransferase

Proteins:
Glycerol-3-phosphate dehydrogenase [NAD(+)], cytoplasmic (GPD1, Q5EA88)

Metabolites:
Clupanodonoyl-CoA; Coenzyme A; DG(18:1(9Z)/16:1(9Z)/0:0); Dihydroxyacetone phosphate; Glycerol 3-phosphate; Hydrogen Ion; LysoPA(18:1(9Z)/0:0); NAD; NADH; Oleoyl-CoA; PA(18:1(9Z)/16:1(9Z)); Palmitoleyl-CoA; Phosphate; TG(18:1(9Z)/16:1(9Z)/22:5(7Z,10Z,13Z,16Z,19Z)); Water

Description:
A triglyceride (TG, triacylglycerol, TAG, or triacylglyceride) is an ester derived from glycerol and three fatty acids. Triglycerides are the main constituents of body fat in humans and other animals, as well as vegetable fat. They are also present in the blood to enable the bidirectional transference of adipose fat and blood glucose from the liver, and are a major component of human skin oils. (Wikipedia) De novo biosynthesis of triglycerides is also known as the phosphatidic acid pathway, and it is mainly associated with the liver and adipose tissue. All membrane-localized enzymes are coloured dark green in the image. First, dihydroxyacetone phosphate (or glycerone phosphate) from glycolysis is used by the cytosolic enzyme glycerol-3-phosphate dehydrogenase [NAD(+)] to synthesize sn-glycerol 3-phosphate. Second, the mitochondrial outer membrane enzyme glycerol-3-phosphate acyltransferase esterifies an acyl-group to the sn-1 position of sn-glycerol 3-phosphate to form 1-acyl-sn-glycerol 3-phosphate (lysophosphatidic acid or LPA). The next three steps are localized to the endoplasmic reticulum membrane. The enzyme 1-acyl-sn-glycerol-3-phosphate acyltransferase converts LPA into phosphatidic acid (1,2-diacyl-sn-glycerol 3-phosphate) by esterifying an acyl-group to the sn-2 position of the glycerol backbone. Next, magnesium-dependent phosphatidate phosphatase catalyzes the conversion of phosphatidic acid into diacylglycerol. Last, the enzyme diacylglycerol O-acyltransferase synthesizes triacylglycerol from diacylglycerol and a fatty acyl-CoA.

References:
PMID 16305752, PMID 16276094, PMID 11860120, PMID 19393038, PMID 11827942, PMID 12077321

Pathway: De Novo Triacylglycerol Biosynthesis TG(18:1(9Z)/16:1(9Z)/22:5(7Z,10Z,13Z,16Z,19Z)) (SMP0155101)